One subsystem of AGORA2 Ralstonia pickettii 12J, a genome-scale metabolic model of Ralstonia pickettii 12J, version 2.01: 9 reactions and 16 genes.

1. Carbamoyl-Phosphate Synthase (Glutamine-Hydrolysing), EC 6.3.5.5
   2 ATP + L-glutamine + H2O + Bicarbonate => 2 ADP + Carbamoyl phosphate + L-glutamate + 2 H+ + phosphate  (cytosol)
   Genes: RPIC_RS10015 and RPIC_RS10025
   Rhea 18636; KEGG R00575; MetaNetX MNXR96485

2. aspartate carbamoyltransferase, EC 2.1.3.2
   L-aspartate + Carbamoyl phosphate => N-Carbamoyl-L-aspartate + H+ + phosphate  (cytosol)
   Genes: RPIC_RS03030
   Rhea 20016; KEGG R01397; MetaNetX MNXR96080

3. Dihydroorotase, EC 3.5.2.3
   (S)-dihydroorotate + H2O <=> N-Carbamoyl-L-aspartate + H+  (cytosol)
   Genes: RPIC_RS01780 or RPIC_RS03035
   Rhea 24299; KEGG R01993; MetaNetX MNXR97428

4. CTP Synthase (Glutamine), EC 6.3.4.2
   ATP + L-glutamine + H2O + UTP => ADP + CTP + L-glutamate + 2 H+ + phosphate  (cytosol)
   Genes: RPIC_RS04785
   Rhea 26429; KEGG R00573; MetaNetX MNXR96945

5. dihydoorotic acid dehydrogenase (quinone8), EC 1.3.5.2
   (S)-dihydroorotate + Ubiquinone-8 => Orotate + Ubiquinol-8  (cytosol)
   Genes: RPIC_RS09460
   MetaNetX MNXR68704

6. Orotidine-5-phosphate pyrophosphate phosphoribosyltransferase, EC 2.4.2.10
   Orotate + 5-Phospho-alpha-D-ribose 1-diphosphate => Orotidine 5-phosphate + Diphosphate  (cytosol)
   Genes: RPIC_RS00190
   MetaNetX MNXR69599

7. Orotidine-5-Phosphate Decarboxylase, EC 4.1.1.23
   H+ + Orotidine 5-phosphate => CO2 + UMP  (cytosol)
   Genes: RPIC_RS14865
   Rhea 11599; KEGG R00965; MetaNetX MNXR102190

8. dihydroorotic acid (menaquinone-8), EC 1.3.5.2
   (S)-dihydroorotate + Menaquinone 8 => Menaquinol 8 + Orotate  (cytosol)
   Genes: RPIC_RS09460
   MetaNetX MNXR26702

9. yUMP synthetase, EC 4.2.1.70
   alpha-D-Ribose 5-phosphate + uracil <=> H2O + Pseudouridine 5-phosphate  (cytosol)
   Genes: ((RPIC_RS06335 or RPIC_RS10520) and RPIC_RS05565) or (RPIC_RS03010 and unknown gene and RPIC_RS04455 and RPIC_RS09415 and RPIC_RS05540 and unknown gene)
   MetaNetX MNXR70083

Genes: RPIC_RS03030, RPIC_RS10015, RPIC_RS10025, RPIC_RS04785, RPIC_RS09460, RPIC_RS01780, RPIC_RS03035, RPIC_RS14865, RPIC_RS00190, RPIC_RS06335, RPIC_RS10520, RPIC_RS05565, RPIC_RS03010, RPIC_RS04455, RPIC_RS09415, RPIC_RS05540

Subsystem: Pyrimidine synthesis